One subsystem of bin_002 (David-Lee86/min-com-choc), a genome-scale metabolic model of an organism or community that the file does not name: 3 reactions and 5 genes.

reaction | equation | compartment | EC | gene rule | PMID
RXN0-1132 | a [pyruvate dehydrogenase E2 protein] N6-dihydrolipoyl-L-lysine + NAD+ → a [pyruvate dehydrogenase E2 protein] N6-lipoyl-L-lysine + NADH + H+ | cytosol | - | bin_002_contig1_73035_74447_+ | -
RXN0-1134 | pyruvate + a [pyruvate dehydrogenase E2 protein] N6-lipoyl-L-lysine + H+ → a [pyruvate dehydrogenase E2 protein] N6-S-acetyldihydrolipoyl-L-lysine + CO2 | cytosol | - | (bin_002_contig1_70676_71653_+) or (bin_002_contig1_69563_70285_+) or (bin_002_contig1_70345_70674_+) | -
Dihydrolipoamide S-acetyltransferase | CoA + a [pyruvate dehydrogenase E2 protein] N6-S-acetyldihydrolipoyl-L-lysine → acetyl-CoA + a [pyruvate dehydrogenase E2 protein] N6-dihydrolipoyl-L-lysine | cytosol | - | bin_002_contig1_71693_73027_+ | -

Subsystem: pyruvate decarboxylation to acetyl CoA